A KEGG organism pathway
Organism: Janthinobacterium sp. 1_2014MBL_MicDiv (Prokaryotes > Bacteria > Betaproteobacteria > Janthinobacterium)
Projected from a reference pathway through KEGG orthologs, so not all of it need apply to this organism.

## Reactions
D-Glucose 1-phosphate => UDP-glucose. UTP + D-Glucose 1-phosphate <=> Diphosphate + UDP-glucose (R00289, EC 2.7.7.9). Catalysed by UTP--glucose-1-phosphate uridylyltransferase: YQ44_14755.
D-Glucose 1-phosphate <=> D-Glucose 6-phosphate (R08639, EC 5.4.2.2). Catalysed by phosphoglucomutase: YQ44_03855; phosphomannomutase / phosphoglucomutase: YQ44_02695.
D-Glucose => D-Glucose 6-phosphate. ATP + D-Glucose <=> ADP + D-Glucose 6-phosphate (R00299, EC 2.7.1.2). Catalysed by glucokinase: YQ44_21505.
D-Glucose 6-phosphate <=> D-Fructose 6-phosphate (R00771, EC 5.3.1.9). Catalysed by glucose-6-phosphate isomerase: YQ44_04910.
UDP-glucose + D-Glucose 6-phosphate => alpha,alpha'-Trehalose 6-phosphate. UDP-glucose + alpha-D-Glucose 6-phosphate <=> UDP + alpha,alpha'-Trehalose 6-phosphate (R02737, EC 2.4.1.15). Catalysed by trehalose 6-phosphate synthase: YQ44_13410.
alpha,alpha'-Trehalose 6-phosphate => alpha,alpha-Trehalose. alpha,alpha'-Trehalose 6-phosphate + H2O <=> alpha,alpha-Trehalose + Orthophosphate (R02778, EC 3.1.3.12). Catalysed by trehalose 6-phosphate phosphatase: YQ44_13405.
Cellobiose => D-Glucose. Cellobiose + H2O <=> 2 D-Glucose (R00306, EC 3.2.1.21). Catalysed by beta-glucosidase: YQ44_10790; beta-glucosidase: YQ44_20015.
Cellodextrin => Cellobiose + D-Glucose. Cellodextrin + (n-2) H2O <=> (n-2) D-Glucose + Cellobiose (R02887, EC 3.2.1.21). Catalysed by beta-glucosidase: YQ44_10790; beta-glucosidase: YQ44_20015.
Starch <=> Dextrin + Maltose (R02112, EC 3.2.1.1). Catalysed by alpha-amylase: YQ44_16475.
Maltose => D-Glucose. Maltose + H2O <=> 2 D-Glucose (R00028, EC 3.2.1.20). Catalysed by alpha-glucosidase: YQ44_16450, YQ44_13625.
Maltodextrin => Maltose. Maltodextrin + H2O <=> Maltose (R11262, EC 3.2.1.1). Catalysed by alpha-amylase: YQ44_16475.
Sucrose => D-Glucose + D-Fructose. Sucrose + H2O <=> D-Fructose + D-Glucose (R00801, EC 3.2.1.20). Catalysed by alpha-glucosidase: YQ44_16450, YQ44_13625.
D-Fructose => D-Fructose 6-phosphate. ATP + D-Fructose <=> ADP + D-Fructose 6-phosphate (R00760, EC 2.7.1.4). Catalysed by fructokinase: YQ44_15575.
beta-D-Glucoside => D-Glucose. beta-D-Glucoside + H2O <=> D-Glucose + ROH (R03527, EC 3.2.1.21). Catalysed by beta-glucosidase: YQ44_10790; beta-glucosidase: YQ44_20015.

Name of this pathway: Starch and sucrose metabolism - Janthinobacterium sp. 1_2014MBL_MicDiv
KEGG pathway jaz00500
Class: Metabolism > Carbohydrate metabolism
